A KEGG organism pathway
Organism: Xylella fastidiosa M23 (Prokaryotes > Bacteria > other Gammaproteobacteria > Xylella)
Genes are placed on KEGG's reference pathway by orthology. The organism may not use every step.

Reactions:
* trans-Cinnamate => cis-3-(3-Carboxyethenyl)-3,5-cyclohexadiene-1,2-diol. trans-Cinnamate + Oxygen + NADH + H+ <=> cis-3-(3-Carboxyethenyl)-3,5-cyclohexadiene-1,2-diol + NAD+ (R06783, EC 1.14.12.19). Catalysed by 3-phenylpropionate/trans-cinnamate dioxygenase ferredoxin component: XfasM23_0725.
* Phenylpropanoate => cis-3-(Carboxy-ethyl)-3,5-cyclo-hexadiene-1,2-diol. Phenylpropanoate + Oxygen + NADH + H+ <=> cis-3-(Carboxy-ethyl)-3,5-cyclo-hexadiene-1,2-diol + NAD+ (R06782, EC 1.14.12.19). Catalysed by 3-phenylpropionate/trans-cinnamate dioxygenase ferredoxin component: XfasM23_0725.
* Phenylpyruvate <=> L-Phenylalanine. L-Phenylalanine + 2-Oxoglutarate <=> Phenylpyruvate + L-Glutamate (R00694, EC 2.6.1.57, 2.6.1.9). Catalysed by histidinol-phosphate aminotransferase: XfasM23_1351; aromatic-amino-acid transaminase: XfasM23_0026.
* D-Phenylalanine => Phenylpyruvate. D-Phenylalanine + H2O + Quinone <=> Phenylpyruvate + Ammonia + Hydroquinone (R01374, EC 1.4.5.1). Catalysed by D-amino-acid dehydrogenase: XfasM23_1924.
* L-Phenylalanine => 2-Phenylacetamide. L-Phenylalanine + Oxygen <=> 2-Phenylacetamide + CO2 (R00698, EC 1.11.1.21). Catalysed by catalase-peroxidase: XfasM23_1363.

The pathway described above: Phenylalanine metabolism - Xylella fastidiosa M23
KEGG pathway xfn00360
Class: Metabolism > Amino acid metabolism
